One subsystem of AGORA2 Escherichia coli KTE185, a genome-scale metabolic model of Escherichia coli KTE185, version 2.01: 573 reactions and 116 genes.

1. Demand for ATP, Cytosolic
   ATP + H2O → ADP + H+ + phosphate  (cytosol)

2. DNA replication
   → DNA replication  (cytosol)
   Genes: unknown genes and A13G_RS06250 and (WP_001682840.1 or A13G_RS15365) and A13G_RS19895 and unknown gene and (A13G_RS11130 or WP_001281253.1) and unknown gene and A13G_RS16480 and (WP_000059111.1 or A13G_RS00855) and A13G_RS00335 and unknown gene and A13G_RS19240 and unknown gene and (A13G_RS26300 or A13G_RS23465 or A13G_RS23845 or WP_000290812.1 or A13G_RS02290 or A13G_RS26040) and A13G_RS01600 and A13G_RS10310 and A13G_RS21180 and unknown gene and (WP_001298010.1 or A13G_RS00870) and A13G_RS06335 and (A13G_RS06060 or WP_000918810.1) and A13G_RS00860

3. Protein biosynthesis
   → Protein biosynthesis  (cytosol)
   Genes: A13G_RS04865 and A13G_RS13700 and (A13G_RS20675 or A13G_RS04970) and A13G_RS04890 and A13G_RS04875 and A13G_RS03265 and A13G_RS05520 and A13G_RS06065 and A13G_RS05335 and A13G_RS10365 and A13G_RS05525 and A13G_RS04915 and A13G_RS04925 and A13G_RS04920 and A13G_RS04895 and A13G_RS03260 and A13G_RS12955 and A13G_RS17890 and A13G_RS16530 and A13G_RS04860 and A13G_RS21165 and A13G_RS05630 and A13G_RS23080 and A13G_RS04910 and A13G_RS04960 and A13G_RS04930 and A13G_RS04955 and A13G_RS08940 and A13G_RS01865 and A13G_RS04935 and A13G_RS04570 and A13G_RS13710 and A13G_RS21965 and A13G_RS04900 and unknown gene and A13G_RS13005 and A13G_RS04755 and A13G_RS13705 and A13G_RS19230 and (A13G_RS01605 or A13G_RS20670) and A13G_RS19635 and A13G_RS17725 and A13G_RS00850 and A13G_RS21975 and unknown gene and A13G_RS03665 and A13G_RS08580 and A13G_RS23075 and A13G_RS08955 and A13G_RS01870 and unknown gene and A13G_RS05330 and A13G_RS14095 and A13G_RS04995 and A13G_RS22795 and A13G_RS01860 and A13G_RS11700 and (A13G_RS05030 or WP_000004421.1) and A13G_RS09630 and A13G_RS04985 and unknown gene and A13G_RS04945 and A13G_RS04975 and A13G_RS21255 and A13G_RS04760 and A13G_RS04950 and A13G_RS04905 and (A13G_RS02685 or A13G_RS07585) and A13G_RS04980 and A13G_RS13695 and A13G_RS04885 and A13G_RS04940 and A13G_RS23090 and A13G_RS03670 and A13G_RS04870 and A13G_RS04880 and A13G_RS13690

4. RNA transcription
   → RNA transcription  (cytosol)
   Genes: A13G_RS01875 and (WP_000437380.1 or A13G_RS06055) and (A13G_RS05610 or WP_001031057.1) and (A13G_RS00845 or WP_000239730.1) and A13G_RS08950 and A13G_RS06110 and A13G_RS10685 and A13G_RS04990 and unknown genes and A13G_RS01880 and unknown gene and A13G_RS09160

Boundary reactions, cytosol, leaves the system: 4-Hydroxy-benzyl alcohol; 5-deoxyribose; 5-Methylthio-D-ribose; S-Adenosyl-4-methylthio-2-oxobutanoate; glycolaldehyde; Hydroquinone; Sodium; Biotin; 5-Deoxyadenosine; glycine betaine; KDO(2)-lipid IV(A) with laurate; teichuronic acid (GlcA + GalNac, 45 repeating unit); [ThiS protein].

Boundary reactions, cytosol, both ways: 4,5-dihydroxy-2,3-pentanedione; Produced biomass; 5,6-Dimethylbenzimidazole; Sulfur; Thiocarboxy-[ThiS protein].

Boundary reactions, extracellular space, both ways: 1,5-Diaminopentane; 1-hydroxy S-ibuprofen; 1-hydroxy S-ibuprofen-glucuronide; 1-OH-midazolam-glucuronide; 1-OH-midazolam; 2-Dehydro-3-deoxy-D-gluconate; 2-Demethylmenaquinone 8; 2-hydroxy-atorvastatin-acid / ortho-hydroxy-atorvastatin acid; 2-hydroxy-atorvastatin-acyl-glucuronide; 2-hydroxy-atorvastatin-lactone / ortho-hydroxy-atorvastatin lactone; 2-hydroxy-atorvastatin-lactone-glucuronide; 2-hydroxy-S-ibuprofen; 2-hydroxy S-ibuprofen-glucuronide; 2-Hydroxyphenylacetate; 2-Oxobutanoate; 2-Hydroxycarbamazepine; 2-Hydroxy Carbamazepine Glucuronide; 2-Hydroxymetronidazole; 2-Hydroxymetronidazole Glucuronide; L-dopa; 3-hydroxy S-ibuprofen; 3-hydroxy S-ibuprofen-glucuronide; 3-methoxy-acetaminophen; 3-Hydroxycarbamazepine; 3-Hydroxy Carbamazepine Glucuronide; 3-Hydroxydesloratadine; 3-Hydroxydesloratadine Glucuronide; 3-Hydroxy N-Desethylamiodarone (3-Hydroxy_MDEA) (M8); 3-Hydroxy N-Desethylamiodarone Glucuronide (3-Hydroxy_MDEA_Glc) (M15); 3-Hydroxymorphinan; 3-Hydroxymorphinan O-Glucuronide; 4-Aminobutanoate; 4-Aminobenzoate; 4-Dehydroxytempol; 4-Dehydroxytempol 1-O-Glucuronide; 4-OH-midazolam-glucuronide; 4-Hydroxydiclofenac; 4-Hydroxydiclofenac Glucuronide; 4-Hydroxybenzyl Ketoprofen; 4-Hydroxybenzyl Ketoprofen Glucuronide; 4-Hydroxy Levamisole (M1); 4-Hydroxy Levamisole Glucuronide; 4-Hydroxymethamphetamine; 4-Hydroxymethamphetamine Glucuronide; 4-Hydroxypropanolol; 4-Hydroxypropranolol Glucuronide; 4-Hydroxytriazolam; 4-Hydroxy Triazolam Glucuronide; 4-Hydroxyvoriconazole; 4-Hydroxyvoriconazole Glucuronide; 4-OH-midazolam; 5-Aminosalicylic Acid (Mesalamine); 5-Fluorouracil; 5-Methyltetrahydrofolate; 5-Hydroxy-Sulfapyridine; 5-Hydroxy-Sulfapyridine-O-Glucuronide; 5-hydroxy-fluvastatin; 5-hydroxy-fluvastatin-glucuronide; 6-beta-OH-gliclazide; 6-beta-OH-gliclazide-glucuronide; 6-hydroxy-fluvastatin; 6-hydroxy-fluvastatin-glucuronide; 7-beta-OH-gliclazide; 7-beta-OH-gliclazide-glucuronide; 7-Dehydrochenodeoxycholate; 3alpha,12alpha-Dihydroxy-7-oxo-5beta-cholanate; 7-hydroxy-Efavirenz; 7-hydroxy-Efavirenz Glucuronide; 8,14-Dihydroxyefavirenz; 8,14-Dihydroxyefavirenz Glucuronide; 8-hydroxy-Efavirenz; 8-hydroxy-Efavirenz Glucuronide; chenodeoxycholate; L-cysteate(1-); N-Hydroxylated Phenacetin; N-Hydroxylated Phenacetin Glucuronide; R-6-Hydroxywarfarin; R-6-Hydroxywarfarin Glucuronate; R-7-Hydroxywarfarin; R-7-Hydroxy Warfarin Glucuronate; R-8-Hydroxywarfarin; R-8-Hydroxywarfarin Glucuronate; S-4-Hydroxywarfarin; S-4-Hydroxywarfarin Glucuronate; S-6-Hydroxywarfarin; S-6-Hydroxywarfarin Glucuronate; Acetate; N-Acetyl-5-Aminosalicylic Acid; Acetyl 4-Aminobenzoylglycine; Acetyl 4-Aminobenzoylglycine Glucuronide; Acetoacetate; Acetaldehyde; N-acetyl-D-glucosamine; N-Acetylisoniazid; acetaminophen/ paracetamol; Acetaminophen Glucuronide; Acetaminophen glucuronide; Adenosine; Adenosylcobalamin; 2-Oxoglutarate; D-alanine; L-alanine; L-alanyl-L-aspartate; L-alanyl-L-glutamine; L-alanyl-L-glutamate; L-alanylglycine; L-alanyl-L-histidine; L-alanyl-L-leucine; L-alanyl-L-threonine; Allantoin; 4-Hydroxyalprazolam; 4-Hydroxyalprazolam Glucuronide; Alpha-Hydroxyalprazolam; Alpha-Hydroxyalprazolam Glucuronide; Desmethylalfentanil (AM14); Desmethylalfentanil Glucuronide (AM14 Glucuronide); AM1c (cyclosporine); AM1c-glucuronide (cyclosporine); N-(4-Hydroxyphenyl)Propanamide (AM5); N-(4-Hydroxyphenyl)Propanamide Glucuronide (AM5 Glucuronide); Desmethylnoralfentanil (AM6); Desmethylnoralfentanil Glucuronide (AM6 Glucuronide); Amiodarone; Carboxylamiodarone (M12); Carboxylamiodarone Glucuronide (M19); Amiodarone Glucuronide (M16); 4-Aminobenzoylglycine; 4-Aminobenzoylglycine Glucuronide; Oxidation Product Of M3 M6; Amantadine M6 Glucuronide; L-arabinose; Arbutin; L-arginine; L-asparagine; L-aspartate; atorvastatin-acid; atorvastatin-acyl-glucuronide / G2; atorvastatin-ether-glucuronide -G1; atorvastatin-lactone; atorvastatin-lactone-ether-glucuronide / G3; (Bis-(P-Hydroxyphenyl)-Pyridyl-2-Methane; Bis-(P-Hydroxy-Phenyl)-Pyridyl-2-Methane Glucuronide; BILR 355; BILR M10; BILR M12; BILR M14; BILR M15; BILR M16; BILR M7; Bosentan.

Boundary reactions, extracellular space, both ways: Bosentan Glucuronide; Biotin; Butyrate; butanesulfonate; benzoate; Benzoic Acid Glucuronide; Benzamide; calcium(2+); S-carboxy ibuprofen; S-carboxy ibuprofen glucuronide; Cob(I)alamin; Cob(II)alamin; Carbamazepine; Carbamazepine Glucuronide; Cadmium; CD6168; CD6168 Glucuronide; cellobiose; L-cysteinylglycine; Chloramphenicol; Chloramphenicol 3-Glucuronide; Choline; Cholate; Citrate; Chloride; Celecoxib; Carboxycelecoxib; Carboxycelecoxib Glucuronide; Celecoxib Glucuronide; Clopidogrel Carboxylic Acid; Clopidogrel Acyl-Beta-D-Glucuronide; Carbon dioxide; Co2+; L-Carnitine; cerivastatin-M1; cerivastatin-M23; cytosine; crotonobetaine; Cu2+; cerivastatin-M1-glucuronide; cerivastatin-M23-glucuronide; Cytidine; Deaminated Amiodarone (M5); Deaminated Amiodarone Glucuronide (M14); 2-deoxyadenosine; Diclofenac; Diclofenac Acyl Glucuronide; deoxycholic acid; Deoxycytidine; Di-N-Desethylamiodarone (DDEA); Di-N-Desethylamiodarone Glucuronide Conjugate (DDEA_Glc); Desmethylastemizole; Desmethylastemozole Glucuronide; Gemcitabine; 2,2-Difluorodeoxyuridine; glycochenodeoxycholate; Deoxyguanosine; 5,6-Dihydro-5-fluorouracil; Digoxin; Digoxin 16-Glucuronide; Deoxyinosine; Deleobuvir; Deleobuvir Glucuronide; Dimethylamine; Dimethyl sulfide; Dimethyl sulfoxide; 5-O-Desmethyl Donepezil; 6-O-Desmethyldonepezil; Donepezil Metabolite M11; Donepezil Metabolite M12; Donepezil Metabolite M13; Donepezil Metabolite M14; Donepezil Metabolite M9; Etravarine Dihydroxylated (M4, M5, M6); Etravarine Dihydroxylated Glucuronide; Dihydroxyvoriconazole; Dihydroxyvoriconazole Glucuronide; Dopamine; 2-deoxy-D-ribose; Deoxyuridine; Dextrorphan; Dextrorphan O-Glucuronide; Efavirenz; Efavirenz Glucuronide; Eltrombopag; Eltrombopag Glucuronide (M2); Eltrombopag M3 (Glucuronide Conjugate); Eltrombopag M4 (Glucuronide Conjugate); Estradiol c; 17beta-estradiol 3-glucosiduronic acid; Estriol c; 16-Glucuronide-estriol; Estrone cytosol; estrone 3-glucosiduronic acid; Ethanolamine; ethanesulfonate; Ethanol; Ezetimibe; Ezetimibe Glucuronide; formaldehyde; 5-Fluorocytosine; Fe2+; Fe3+; Ferrichrome; Folate; Formate; D-Fructose; D-Fructuronate; L-Fucose 1-phosphate; Fumarate; fluvastatin; fluvstatin-glucuronide; des-isopropyl-dihydro-fluvastatin-tetranor; des-isopropyl-dihydro-fluvastatin-tetranor-glucuronide; D-Glucose 6-phosphate; D-Galactose; D-Galactarate; D-Galactonate; galactitol; D-Galacturonate; D-Glucosamine; gamma-butyrobetaine; glycocholate; glucuronide-conjugate of 3-methoxy-acetaminophen; D-glucose; D-gluconate; D-glucarate(2-); D-glucuronate; L-glutamine; Galantamine; Galantamine Glucuronide; L-glutamate; Glycine; Glycyl-L-asparagine; Glycyl-L-aspartate; glycine betaine; Glycerol; Glycerol 3-phosphate; glycolate; Gly-Cys; Glycyl-L-glutamine; Glycyl-L-glutamate; Glycylleucine; Glycyl-L-methionine; Glycylphenylalanine; Glycylproline; Glycyl-L-tyrosine; Gemfibrozil; Gemfibrozil 1-O-Beta-Glucuronide; Gemfibrozil M1 (4-Ring Hydroxylated Metabolite).

Boundary reactions, extracellular space, both ways: Gemfibrozil M2 (Benzyl Alcohol Metabolite); Gemfibrozil M3 (Benzoic Acid Metabolite); M3 Glucuronide; M2 Glucuronide; M1 Glucuronide; Guanosine; glucuronide-thiomethyl-acetaminophen conjugate; proton; Hydrogen; Water; Hexadecanoate (n-C16:0); hexanesulfonate; Hg2+; L-histidine; Hesperetin; Hesperetin 3,7-Diglucuronide; Hesperetin 3-O-Glucuronide (Aglycone Of Hesperidin); Hesperetin 3-O-Sulfate; Hesperetin 3-O-Glucuronide 7-Sulfate; Hesperetin 7-O-Glucuronide (Aglycone Of Hesperidin); Hesperetin 7-O-Sulfate; Hesperetin 7-O-Glucuronide 3-Sulfate; Hypoxanthine; ibuprofen-S; ibuprofen acyl glucuronide; L-Idonate; L-isoleucine; Indomethacin; Indomethacin Glucuronide; indole-3-acetate; Indole; Inosine; Indinavir; Indanyl Glucuronide M1; Isethionic acid; Isoniazid; Isosorbide 5-Mononitrate; Isosorbide 5-Mononitrate 2-Beta-D-Glucuronide; potassium; Ketoprofen (2-(3-Benzoylphenyl)Propionic Acid); Ketoprofen Glucuronide; D-lactate; L-lactate; Lactulose; Lactose; L-leucine; Losartan-E3174/ losartan-M6; Losartan; Losartan-N1-glucuronide; Losartan-M4 (glucuronide derivative); Losartan-N2-glucuronide / Losartan-M7; L-lysine; L-malate; Maltose; Maltohexaose; maltotriose; D-Mannose; D-Mannose 6-phosphate; mannotriose (beta-1,4); Midazolam; Midazolam Glucuronide; Midazolam-Glucuronide; methanol; D-Methionine; L-methionine; L-methionyl-L-alanine; L-methionine-R-sulfoxide; L-Methionine Sulfoxide; magnesium; Misonidazole; Misonidazole Glucuronide; Mn2+; D-Mannitol; 3-(n-Morpholino)Propanesulfonic Acid; Menaquinone 7; Menaquinone 8; Morphine; Morphine 3-Glucuronide; Morphine 6-Glucuronide; methanesulfonate; Metronidazole; Metronidazole Beta-D-Glucuronide; Sodium; Nicotinate; Nicotinamide; Ammonium; NMN; Nitrite; Nitrate; Nisoldipine (M5); Nisoldipine (M5) Glucuronide; Norverapamil; Norverapamil Glucuronide; O2; octadecanoate (n-C18:0); O-Desmethylepigalantamine; O-Desmethylepigalantamine Glucuronide; O-Desmethylgalantamine; O-Desmethylgalantamine Glucuronide; Etravarine Monohydroxylated (M1, M2, M3); Etravarine Monohydroxylated Glucuronide (M7); P-Hydroxyphenobarbital; Phenobarbital O-Glucuronide; Ornithine; oxalate(2-); phenylacetate; Lead; p-Cresol; L-phenylalanine; Protoheme; p-hydroxyphenylpropionic acid; 3-(3-Hydroxyphenyl)Propionate Glucuronide; Phenacetin Glucuronide; hydrogenphosphate; Pimelate; (R)-Pantothenate; Propionate; Diphosphate; Phenylpropanoate; L-proline; Probenecid; Probenecid Acyl Beta-D-Glucuronide; Prontosil; Prontosil Glucuronide; Propranolol; Propranolol Glucuronide; Paroxetine Mi; Paroxetine Mii; Paroxetine Mii Glucuronide; Paroxetine Mi Glucuronide; Putrescine; pitavastatin; pitavastatin-glucuronide; pravastatin; pravastatin glucuronide; Pyridoxamine; Pyridoxal; Pyridoxine; R406; Lactam N-Glucuronide Of R406; R529; Glucuronide R529; R788 (Fostamatinib); Regorafenib; regorafenib-N-ß-glucuronide; Repaglinide; Repaglinide Acyl-Beta-D-Glucuronide; D-ribose; Riboflavin; L-Rhamnose.

Boundary reactions, extracellular space, both ways: SKF 104557 (N-Despropyl Ropinirole); SKF 104557 Carbamyl Glucuronide; SKF 96990; SKF 96990 Glucuronide; Hydroxy Ropinirole; SKF 89124 Glucuronide; rosuvastatin; rosuvastatin-glucuronide; Salicin; Sb-611855 (Intermediate Of M3); Sb_Y (Intermediate Of M4); D-glucitol; SCH 488128; SCH 57871; SCH 57871 Glucuronide; selenate; selenite; D-serine; L-serine; Nw 1689 (N-Dealkylated Safinamide); Nw 1689 Acyl Glucuronide; Sulfathiazole; Sulfathiazole Glucuronide; Siroheme; simvastatin-acyl-glucuronide; 2-Sulfamoylacetylphenol; 2-Sulfamoylacetylphenol Glucuronide; simvastatin dihydroxy acid form; SN-38; SN38 glucuronide; sulfate; Spermidine; Sulfinpyrazone; Sulfinpyrazone Glucuronide; Sulfinpyrazone Sulfone; Sulfinpyrazone Sulfone Glucuronide; Sitagliptin; Sitagliptin M3 (Ether Glucuronide Conjugate Of A Hydroxylated Derivative); Sitagliptin M4 (N-Carbomyl Glucuronide Conjugate); Succinate; Sucrose; sulfoacetate; D-Tagaturonate; N-(2-Methyl-3-Chlorophenyl)-Anthranilic Acid; Taurine; taurocholate; taurochenodeoxycholate; Taurodeoxycholic acid; Troglitazone; Troglitazone Glucuronide; 5,6,7,8-Tetrahydrofolate; Thiamin; L-threonine; thiomethyl-sulphoxide-conjugate-acetaminophen; Thymidine; Tolfenamic Acid; Tolfenamic Acid 1A; Tolfenamic Acid 1B; Tolfenamic Acid 1X; Tolfenamic Acid 2; Tolfenamic Acid 2A; Tolfenamic Acid 3; Tolfenamic Acid 4; N-(2-Hydroxymethyl-3-Chlorophenyl)-Anthranilic Acid; N-(2-Hydroxymethyl-3-Chloro-4-Hydroxyphenyl)-Anthranilic Acid; N-(2-Formyl-3-Chlorophenyl) Anthranilic Acid; N-(2-Methyl-3- Chloro-4-Hydroxyphenyl)-Anthranilic Acid; Tolfenamic Acid M4A; N-(2-Methyl-3-Chloro-5-Hydroxyphenyl)-Anthranilic Acid; Tolfenamic Acid M5A; Tolfenamic Acid M5B; N-(2-Carboxy-3-Chlorophenyl)-Anthranilic Acid; N-(2-Methyl-3-Chloro-4-Metoxyphenyl)-Anthranilic Acid; Telmisartan; Telmisartan Glucuronide; trimethylamine; thiomethyl-conjugate-acetaminophen; Trimethylamine N-oxide; Tolcapone; Tolcapone N-Acetyl Amino Metabolite; Tolcapone N-Acetyl Amino Glucuronide; Tolcapone Amine Derivative; Tolcapone Amine Glucuronide; Tolcapone 3-Beta-D-Glucuronide; Tempol 1-O-Glucuronide And 4-O-Glucoside; Tempol 4-O-Glucoside; Tempol 4-O-Glucuronide; Tempol Hydroxylamine; Trehalose; L-tryptophan; thiomethyl-sulphoxide-acetaminophen-glucuronide; thiosulfate(2-); tetradecanoate (n-C14:0); L-tyrosine; uracil; Uridine; L-valine; Xanthine; xanthosine; aldehydo-D-xylose; Zinc.

Subsystem: Exchange/demand reaction